RA1 (SystemsBioinformatics/pub-data): Riboflavin metabolism
Organism: Pseudomonas putida KT2440
13 reactions and 13 genes.

- 3 H2O + GTP <=> Diphosphate + Formate + 2,5-Diamino-6-(5-phospho-D-ribosylamino)pyrimidin-4(3H)-one in the system. GTP 7,8-8,9-dihydrolase (diphosphate-forming) (EC 3.5.4.25), encoded by PP_0522 or PP_0530 or PP_0516 or PP_3813.
- D-Ribulose 5-phosphate <=> Formate + L-3,4-Dihydroxybutan-2-one 4-phosphate in the system. D-ribulose 5-phosphate formate-lyase (L-3,4-dihydroxybutan-2-one 4-phosphate-forming) (EC 4.1.99.12), encoded by PP_0522 or PP_0530 or PP_0516 or PP_3813.
- 5-Amino-6-(1-D-ribitylamino)uracil + L-3,4-Dihydroxybutan-2-one 4-phosphate <=> 2 H2O + Orthophosphate + 6,7-Dimethyl-8-(D-ribityl)lumazine in the system. 5-amino-6-(D-ribitylamino)uracil butanedionetransferase (EC 2.5.1.78), encoded by PP_0517.
- 2 6,7-Dimethyl-8-(D-ribityl)lumazine <=> Riboflavin + 5-Amino-6-(1-D-ribitylamino)uracil in the system. 6,7-Dimethyl-8-(1-D-ribityl)lumazine:6,7-dimethyl-8-(1-D-ribityl)lumazine 2,3-butanediyltransferase (EC 2.5.1.9), encoded by PP_0515 or PP_2916.
- H2O + FMN <=> Orthophosphate + Riboflavin in the system. riboflavin-5-phosphate phosphohydrolase (EC 3.1.3.2, 3.1.3.102), encoded by PP_5231.
- ATP + Riboflavin <=> ADP + FMN in the system. ATP:riboflavin 5'-phosphotransferase (EC 2.7.1.26), encoded by PP_0602.
- ATP + FMN <=> Diphosphate + FAD in the system. ATP:FMN adenylyltransferase (EC 2.7.7.2), encoded by PP_0602.
- NAD+ + Reduced FMN <=> NADH + FMN + H+ in the system. FMNH2:NAD+ oxidoreductase (EC 1.5.1.36, 1.5.1.39, 1.5.1.41, 1.5.1.42), encoded by PP_2490.
- NADP+ + Reduced FMN <=> NADPH + FMN + H+ in the system. FMNH2:NADP+ oxidoreductase (EC 1.5.1.38, 1.5.1.39, 1.5.1.-), encoded by PP_2764 or PP_2490.
- H2O + 5-Amino-6-(5'-phospho-D-ribitylamino)uracil <=> Orthophosphate + 5-Amino-6-(1-D-ribitylamino)uracil in the system. 5-amino-6-(5-phospho-D-ribitylamino)uracil phosphohydrolase (EC 3.1.3.104), encoded by PP_5231.
- H2O + 2,5-Diamino-6-(5-phospho-D-ribosylamino)pyrimidin-4(3H)-one <=> Ammonia + 5-Amino-6-(5'-phosphoribosylamino)uracil in the system. 2,5-Diamino-6-hydroxy-4-(5-phosphoribosylamino)-pyrimidine 2-aminohydrolase (EC 3.5.4.26), encoded by PP_0514.
- NADP+ + 5-Amino-6-(5'-phospho-D-ribitylamino)uracil <=> NADPH + H+ + 5-Amino-6-(5'-phosphoribosylamino)uracil in the system. 5-amino-6-(5-phosphoribitylamino)uracil:NADP+ 1'-oxidoreductase (EC 1.1.1.193), encoded by PP_0514.
- Oxygen + Reduced FMN <=> H2O + D-Erythrose 4-phosphate + Dimethylbenzimidazole in the system. R09083 (EC 1.13.11.79), encoded by PP_1674.